One subsystem of AGORA2 Acinetobacter baumannii MSP4 16, a genome-scale metabolic model of Acinetobacter baumannii MSP4 16, version 2.01: 7 reactions and 8 genes.

reaction | equation | compartment | EC | gene rule | PMID
N-acetylglutamate synthase | Acetyl-CoA + L-glutamate => N-acetyl-L-glutamate(2-) + CoA + H+ | cytosol | 2.3.1.1 | 1278070.3.1014_1.peg or 1278070.3.2374_1.peg or 1278070.3.2891_19_1.peg or 1278070.3.2891_19_1.peg | -
Acetylornithine deacetylase, reversible | N(2)-acetyl-L-ornithine + H2O <=> Acetate + Ornithine | cytosol | 3.5.1.14, 3.5.1.16 | 1278070.3.2602_14.peg or 1278070.3.3659_10.peg or 1278070.3.755_10.peg | -
ornithine carbamoyltransferase | Carbamoyl phosphate + Ornithine <=> L-citrulline + H+ + phosphate | cytosol | 2.1.3.3 | 1278070.3.1595_21.peg | -
Ornithine Decarboxylase | H+ + Ornithine => CO2 + Putrescine | cytosol | 4.1.1.17 | - | -
Spermidine Synthase | S-Adenosylmethioninamine + Putrescine => 5-Methylthioadenosine + H+ + Spermidine | cytosol | 2.5.1.16 | - | -
N-acetyl-g-glutamyl-phosphate reductase | 2-acetamido-5-oxopentanoate + NADP+ + phosphate <=> N-acetyl-L-gamma-glutamyl phosphate(3-) + H+ + NADPH | cytosol | 1.2.1.38 | 1278070.3.561.peg | -
L-Glutamate 5-Semialdehyde Dehydratase (Spontaneous) | L-Glutamate 5-semialdehyde => 1-Pyrroline-5-carboxylate + H2O + H+ | cytosol | - | - | -

Genes: 1278070.3.1014_1.peg, 1278070.3.2374_1.peg, 1278070.3.2891_19_1.peg, 1278070.3.2602_14.peg, 1278070.3.3659_10.peg, 1278070.3.755_10.peg, 1278070.3.561.peg, 1278070.3.1595_21.peg

Subsystem: Urea cycle